Nicotinate and nicotinamide metabolism in Enterococcus hirae
Subsystem of 1354.41 (emmamglass/Bacterial_Pathogens_GENRE_Database), a genome-scale metabolic model of Enterococcus hirae. It holds 16 reactions and 19 genes.
The model file names no subsystems; reactions are grouped by the subsystem or pathway that their identifiers have in BiGG, VMH, KEGG or MetaCyc, so a group may be only a fragment of its pathway.
Identifiers like scya:EJ357_22515 are KEGG genes, often of other species, which seem to stand in for this genome's matching genes.

1. Maleamate Amidohydrolase (rxn02523_c), EC 3.5.1.107
   Maleate + NH3 ⇌ Maleamate + H2O  (cytosol)
   Genes: scya:EJ357_22515

2. NAD diphosphatase (rxn38181_c), EC 3.6.1.22, 3.6.1.9
   H2O + NAD → AMP + 2 H+ + Nicotinamide ribonucleotide  (cytosol)
   Genes: drc:G0Q07_12240

3. Atp:Nicotinamide-Nucleotide Adenylyltransferase, Nucleus (rxn35311_c), EC 2.7.7.1, 2.7.7.18
   Nicotinamide ribonucleotide + ATP ⇌ NAD + PPi  (cytosol)
   Genes: taz:TREAZ_3497 or cpro:CPRO_05830 or mul:MUL_3692 or ehr:EHR_14125 or smf:Smon_0517

4. Nicotinamide ribonucleotide phosphohydrolase (rxn30860_c), EC 3.1.3.5
   H2O + Nicotinamide ribonucleotide ⇌ N-Ribosylnicotinamide + Phosphate  (cytosol)
   Genes: pof:GS400_16015 or pbd:PBOR_07540

5. N-Ribosylnicotinamide:orthophosphate ribosyltransferase (rxn01646_c), EC 2.4.2.1
   Phosphate + N-Ribosylnicotinamide ⇌ Nicotinamide + H+ + Ribose 1-phosphate  (cytosol)
   Genes: ehr:EHR_04660 or ehr:EHR_04665

6. Nicotinamidase (rxn38280_c), EC 3.5.1.19, 3.5.1.4
   H2O + Nicotinamide ⇌ NH3 + Niacin  (cytosol)
   Genes: crn:CAR_c20500 or tep:TepRe1_1603

7. Nicotinate Phosphoribosyltransferase (rxn31946_c), EC 2.4.2.11
   PPi + Nicotinate ribonucleotide ⇌ PRPP + Niacin  (cytosol)
   Genes: aaxa:NCTC10138_01451 or ehr:EHR_02205

8. Nicotinate D-ribonucleoside:orthophosphate ribosyltransferase (rxn01647_c), EC 2.4.2.1
   Nicotinate D-ribonucleoside + Phosphate ⇌ H+ + Niacin + Ribose 1-phosphate  (cytosol)
   Genes: ehr:EHR_04660 or ehr:EHR_04665

9. N-ribosylnicotinamide ribohydrolase (rxn15165_c), EC 3.2.2.-, 3.2.2.1
   H2O + N-Ribosylnicotinamide → H+ + Nicotinamide + beta-D-Ribofuranose  (cytosol)
   Genes: ehr:EHR_08435

10. ATP:N-ribosylnicotinamide 5'-phosphotransferase (rxn01671_c), EC 2.7.1.22
   ATP + N-Ribosylnicotinamide ⇌ ADP + H+ + Nicotinamide ribonucleotide  (cytosol)
   Genes: smf:Smon_0517

11. Nicotinamide-D-ribonucleotide amidohydrolase (rxn01669_c), EC 3.5.1.42
   H2O + Nicotinamide ribonucleotide ⇌ NH3 + Nicotinate ribonucleotide  (cytosol)
   Genes: ehr:EHR_05550

12. Atp:Nicotinamide-Nucleotide Adenylyltransferase, Nucleus (rxn35310_c), EC 2.7.7.1, 2.7.7.18
   Nicotinate ribonucleotide + ATP → Deamido-NAD + PPi  (cytosol)
   Genes: taz:TREAZ_3497 or cpro:CPRO_05830 or mul:MUL_3692 or ehr:EHR_14125 or smf:Smon_0517

13. Nad(+) Synthetase (rxn32216_c), EC 6.3.1.5, 6.3.5.1
   ATP + NH3 + Deamido-NAD → NAD + PPi + AMP + 2 H+  (cytosol)
   Genes: ehr:EHR_02200

14. Deamino-NAD+ nucleotidohydrolase (rxn02154_c), EC 3.6.1.22, 3.6.1.9
   H2O + Deamido-NAD ⇌ AMP + 2 H+ + Nicotinate ribonucleotide  (cytosol)
   Genes: drc:G0Q07_12240

15. Nicotinate D-ribonucleotide phosphohydrolase (rxn02400_c), EC 3.1.3.5
   H2O + Nicotinate ribonucleotide → Nicotinate D-ribonucleoside + Phosphate  (cytosol)
   Genes: pof:GS400_16015 or pbd:PBOR_07540

16. Rxnbwi-19.X (rxn38696_c), EC 2.7.1.23
   ATP + NAD ⇌ NADP + ADP + H+  (cytosol)
   Genes: ehr:EHR_02925